Glycolysis / Gluconeogenesis in Limosilactobacillus reuteri
Subsystem of Lreu_LR7 (Lactobacillus_reuteri_MM41A_GEM), a genome-scale metabolic model of Limosilactobacillus reuteri. It holds 16 reactions and 54 genes.
The model file names no subsystems; reactions are grouped by the subsystem or pathway that their identifiers have in BiGG, VMH, KEGG or MetaCyc, so a group may be only a fragment of its pathway.

reaction | equation | compartment | EC | gene rule | PMID
Enolase | D-Glycerate 2-phosphate <-> H2O + Phosphoenolpyruvate | cytosol | 4.2.1.11 | DKZ33_08620 or lp_1920_missing | -
Pyruvate kinase | ADP + H+ + Phosphoenolpyruvate -> ATP + Pyruvate | cytosol | 2.7.1.40 | b1854_missing or DKZ33_06540 | -
L-lactate dehydrogenase | L-Lactate + Nicotinamide adenine dinucleotide <-> H+ + Nicotinamide adenine dinucleotide - reduced + Pyruvate | cytosol | 1.1.1.27 | ((LLMG_RS07210_missing or LLMG_RS02010_missing or DKZ33_08090) or (DKZ33_07310 or DKZ33_08090)) or (DKZ33_01230 or DKZ33_10560 or LAR_RS03870_missing or DKZ33_05260 or LAR_RS10050_missing or DKZ33_08090 or (DKZ33_04295 and DKZ33_04300 and DKZ33_04305)) | -
Pyruvate dehydrogenase | Coenzyme A + Nicotinamide adenine dinucleotide + Pyruvate -> Acetyl-CoA + CO2 + Nicotinamide adenine dinucleotide - reduced | cytosol | 1.2.1.-, 1.2.1.51, 1.2.4.1, 1.8.1.4, 2.3.1.12 | (DKZ33_02730 and DKZ33_02735 and DKZ33_02740 and DKZ33_02725) or (DKZ33_02725 and DKZ33_02730 and b0114_missing) | - Closed in the default model.
Phosphoenolpyruvate synthase | ATP + H2O + Pyruvate -> AMP + 2 H+ + Phosphoenolpyruvate + Phosphate | cytosol | 2.7.9.2 | DKZ33_03765 | -
Glucose-1-phosphatase | D-Glucose 1-phosphate + H2O -> D-Glucose + Phosphate | cytosol | 3.1.3.10 | b3885_missing or b2293_missing or DKZ33_03335 | -
Hexokinase (D-glucose:ATP) | ATP + D-Glucose -> ADP + D-Glucose 6-phosphate + H+ | cytosol | 2.7.1.1, 2.7.1.2 | DKZ33_07155 | -
Glucose-6-phosphate phosphatase | D-Glucose 6-phosphate + H2O -> D-Glucose + Phosphate | cytosol | 3.1.3.58, 3.1.3.9 | b3826_missing or DKZ33_06920 or b2293_missing | -
Glucose-6-phosphate isomerase | D-Glucose 6-phosphate <-> D-Fructose 6-phosphate | cytosol | 5.3.1.9 | DKZ33_10140 | -
Phosphofructokinase, PfkB | ATP + D-Fructose 6-phosphate <-> ADP + D-Fructose 1,6-bisphosphate + H+ | cytosol | 2.7.1.11 | DKZ33_03970 | -
Fructose-bisphosphate aldolase | D-Fructose 1,6-bisphosphate <-> Dihydroxyacetone phosphate + Glyceraldehyde 3-phosphate | cytosol | 4.1.2.13 | DKZ33_03780 | -
Triose-phosphate isomerase | Dihydroxyacetone phosphate <-> Glyceraldehyde 3-phosphate | cytosol | 5.3.1.1 | DKZ33_03775 or DKZ33_10470 or DKZ33_08625 | -
Glyceraldehyde-3-phosphate dehydrogenase | Glyceraldehyde 3-phosphate + Nicotinamide adenine dinucleotide + Phosphate <-> 3-Phospho-D-glyceroyl phosphate + H+ + Nicotinamide adenine dinucleotide - reduced | cytosol | 1.2.1.12, 1.2.1.59 | LLMG_RS02785_missing or DKZ33_08635 | -
Phosphoglycerate kinase | 3-Phospho-D-glycerate + ATP <-> 3-Phospho-D-glyceroyl phosphate + ADP | cytosol | 2.7.2.3 | DKZ33_08630 | -
Fructose-bisphosphatase | D-Fructose 1,6-bisphosphate + H2O -> D-Fructose 6-phosphate + Phosphate | cytosol | 3.1.3.11 | b2930_missing or b4232_missing or b3925_missing or DKZ33_03335 | -
Phosphoglycerate mutase | D-Glycerate 2-phosphate <-> 3-Phospho-D-glycerate | cytosol | 5.4.2.1, 5.4.2.11, 5.4.2.12 | (((DKZ33_00350 or DKZ33_01000 or LLMG_RS07955_missing) or (DKZ33_01000 or b3612_missing)) or (lp_0205_missing or lp_0900_missing or DKZ33_08605 or lp_1785_missing or DKZ33_00350 or lp_2785_missing or lp_2868_missing or DKZ33_01000 or DKZ33_04030)) or (DKZ33_03785 or DKZ33_06970 or DKZ33_00350 or DKZ33_01000 or DKZ33_04030 or LAR_RS09175_missing or DKZ33_08605) | -